Atrazine degradation in Aeromonas dhakensis 277
Subsystem of AGORA2 Aeromonas dhakensis 277, a genome-scale metabolic model of Aeromonas dhakensis 277, version 2.01. It holds 4 reactions and 6 genes.

reaction | equation | compartment | EC | gene rule | PMID
BUAMDH: biuret amidohydrolase | Biuret + Water ⇌ Allophanate + Ammonium | cytosol | - | F883_RS0121455 or WP_017788001.1 or F883_RS0115795 or WP_011704266.1 | -
BURTADH: Biuret amidohydrolase | Biuret + Water + proton ⇌ Carbon dioxide + Ammonium + Urea | cytosol | - | F883_RS0121455 or F883_RS0115795 or WP_017788001.1 or WP_011704266.1 | -
EAHTZNEAH: 4-(Ethylamino)-2-hydroxy-6-(isopropylamino)-1,3,5-triazine ethylaminohydrolase | Water + proton + Hydroxyatrazine ⇌ Ethylamine + N-Isopropylammelide | cytosol | - | WP_026141942.1 or F883_RS0109630 | -
ETHAHISATEAH: 4-(Ethylamino)-2-hydroxy-6-(isopropylamino)-1,3,5-triazine ethylaminohydrolase | 2-Chloro-4-hydroxy-6-amino-1,3,5-triazine + Water ⇌ Hydrochloric Acid + Ammelide | cytosol | - | WP_026141942.1 or F883_RS0109630 | -